One subsystem of Model Exported from COBRA Toolbox (hongzhonglu/yeast_GEM_multi_omics_analysis), a genome-scale metabolic model of Saccharomyces cerevisiae S288C: 40 reactions and 3 genes.

reaction | equation | compartment | EC | gene rule | PMID
diglyceride (1-16:0, 2-16:1) transport, ER membrane-Golgi membrane | diglyceride (1-16:0, 2-16:1) (s_2967) ⇌ diglyceride (1-16:0, 2-16:1) (s_2996) | cytoplasm | - | - | -
diglyceride (1-16:1, 2-16:1) transport, ER membrane-Golgi membrane | diglyceride (1-16:1, 2-16:1) (s_2969) ⇌ diglyceride (1-16:1, 2-16:1) (s_3000) | cytoplasm | - | - | -
diglyceride (1-18:0, 2-16:1) transport, ER membrane-Golgi membrane | diglyceride (1-18:0, 2-16:1) (s_2971) ⇌ diglyceride (1-18:0, 2-16:1) (s_3004) | cytoplasm | - | - | -
diglyceride (1-18:1, 2-16:1) transport, ER membrane-Golgi membrane | diglyceride (1-18:1, 2-16:1) (s_2973) ⇌ diglyceride (1-18:1, 2-16:1) (s_3008) | cytoplasm | - | - | -
diglyceride (1-16:0, 2-18:1) transport, ER membrane-Golgi membrane | diglyceride (1-16:0, 2-18:1) (s_2968) ⇌ diglyceride (1-16:0, 2-18:1) (s_2998) | cytoplasm | - | - | -
diglyceride (1-16:1, 2-18:1) transport, ER membrane-Golgi membrane | diglyceride (1-16:1, 2-18:1) (s_2970) ⇌ diglyceride (1-16:1, 2-18:1) (s_3002) | cytoplasm | - | - | -
diglyceride (1-18:0, 2-18:1) transport, ER membrane-Golgi membrane | diglyceride (1-18:0, 2-18:1) (s_2972) ⇌ diglyceride (1-18:0, 2-18:1) (s_3006) | cytoplasm | - | - | -
diglyceride (1-18:1, 2-18:1) transport, ER membrane-Golgi membrane | diglyceride (1-18:1, 2-18:1) (s_2974) ⇌ diglyceride (1-18:1, 2-18:1) (s_3010) | cytoplasm | - | - | -
phosphatidate (1-16:0, 2-16:1) transport, ER membrane-Golgi membrane | phosphatidate (1-16:0, 2-16:1) (s_2954) ⇌ phosphatidate (1-16:0, 2-16:1) (s_2993) | cytoplasm | - | - | -
phosphatidate (1-16:1, 2-16:1) transport, ER membrane-Golgi membrane | phosphatidate (1-16:1, 2-16:1) (s_2956) ⇌ phosphatidate (1-16:1, 2-16:1) (s_2999) | cytoplasm | - | - | -
phosphatidate (1-18:0, 2-16:1) transport, ER membrane-Golgi membrane | phosphatidate (1-18:0, 2-16:1) (s_2958) ⇌ phosphatidate (1-18:0, 2-16:1) (s_3003) | cytoplasm | - | - | -
phosphatidate (1-18:1, 2-16:1) transport, ER membrane-Golgi membrane | phosphatidate (1-18:1, 2-16:1) (s_2960) ⇌ phosphatidate (1-18:1, 2-16:1) (s_3007) | cytoplasm | - | - | -
phosphatidate (1-16:0, 2-18:1) transport, ER membrane-Golgi membrane | phosphatidate (1-16:0, 2-18:1) (s_2955) ⇌ phosphatidate (1-16:0, 2-18:1) (s_2997) | cytoplasm | - | - | -
phosphatidate (1-16:1, 2-18:1) transport, ER membrane-Golgi membrane | phosphatidate (1-16:1, 2-18:1) (s_2957) ⇌ phosphatidate (1-16:1, 2-18:1) (s_3001) | cytoplasm | - | - | -
phosphatidate (1-18:0, 2-18:1) transport, ER membrane-Golgi membrane | phosphatidate (1-18:0, 2-18:1) (s_2959) ⇌ phosphatidate (1-18:0, 2-18:1) (s_3005) | cytoplasm | - | - | -
phosphatidate (1-18:1, 2-18:1) transport, ER membrane-Golgi membrane | phosphatidate (1-18:1, 2-18:1) (s_2961) ⇌ phosphatidate (1-18:1, 2-18:1) (s_3009) | cytoplasm | - | - | -
1-phosphatidyl-1D-myo-inositol (1-16:0, 2-16:1) transport, ER membrane-Golgi membrane | 1-phosphatidyl-1D-myo-inositol (1-16:0, 2-16:1) (s_3118) ⇌ 1-phosphatidyl-1D-myo-inositol (1-16:0, 2-16:1) (s_3358) | cytoplasm | - | - | -
1-phosphatidyl-1D-myo-inositol (1-16:1, 2-16:1) transport, ER membrane-Golgi membrane | 1-phosphatidyl-1D-myo-inositol (1-16:1, 2-16:1) (s_3119) ⇌ 1-phosphatidyl-1D-myo-inositol (1-16:1, 2-16:1) (s_3362) | cytoplasm | - | - | -
1-phosphatidyl-1D-myo-inositol (1-18:0, 2-16:1) transport, ER membrane-Golgi membrane | 1-phosphatidyl-1D-myo-inositol (1-18:0, 2-16:1) (s_3120) ⇌ 1-phosphatidyl-1D-myo-inositol (1-18:0, 2-16:1) (s_3364) | cytoplasm | - | - | -
1-phosphatidyl-1D-myo-inositol (1-18:1, 2-16:1) transport, ER membrane-Golgi membrane | 1-phosphatidyl-1D-myo-inositol (1-18:1, 2-16:1) (s_3121) ⇌ 1-phosphatidyl-1D-myo-inositol (1-18:1, 2-16:1) (s_3366) | cytoplasm | - | - | -
1-phosphatidyl-1D-myo-inositol (1-16:0, 2-18:1) transport, ER membrane-Golgi membrane | 1-phosphatidyl-1D-myo-inositol (1-16:0, 2-18:1) (s_3122) ⇌ 1-phosphatidyl-1D-myo-inositol (1-16:0, 2-18:1) (s_3368) | cytoplasm | - | - | -
1-phosphatidyl-1D-myo-inositol (1-16:1, 2-18:1) transport, ER membrane-Golgi membrane | 1-phosphatidyl-1D-myo-inositol (1-16:1, 2-18:1) (s_3123) ⇌ 1-phosphatidyl-1D-myo-inositol (1-16:1, 2-18:1) (s_3370) | cytoplasm | - | - | -
1-phosphatidyl-1D-myo-inositol (1-18:0, 2-18:1) transport, ER membrane-Golgi membrane | 1-phosphatidyl-1D-myo-inositol (1-18:0, 2-18:1) (s_3124) ⇌ 1-phosphatidyl-1D-myo-inositol (1-18:0, 2-18:1) (s_3372) | cytoplasm | - | - | -
1-phosphatidyl-1D-myo-inositol (1-18:1, 2-18:1) transport, ER membrane-Golgi membrane | 1-phosphatidyl-1D-myo-inositol (1-18:1, 2-18:1) (s_3125) ⇌ 1-phosphatidyl-1D-myo-inositol (1-18:1, 2-18:1) (s_3374) | cytoplasm | - | - | -
phosphatidyl-L-serine (1-16:0, 2-16:1) transport, ER membrane-Golgi membrane | phosphatidyl-L-serine (1-16:0, 2-16:1) (s_3109) ⇌ phosphatidyl-L-serine (1-16:0, 2-16:1) (s_3145) | cytoplasm | - | NEO1 or DNF3 | -
phosphatidyl-L-serine (1-16:1, 2-16:1) transport, ER membrane-Golgi membrane | phosphatidyl-L-serine (1-16:1, 2-16:1) (s_3110) ⇌ phosphatidyl-L-serine (1-16:1, 2-16:1) (s_3149) | cytoplasm | - | NEO1 or DNF3 | -
phosphatidyl-L-serine (1-18:0, 2-16:1) transport, ER membrane-Golgi membrane | phosphatidyl-L-serine (1-18:0, 2-16:1) (s_3111) ⇌ phosphatidyl-L-serine (1-18:0, 2-16:1) (s_3151) | cytoplasm | - | NEO1 or DNF3 | -
phosphatidyl-L-serine (1-18:1, 2-16:1) transport, ER membrane-Golgi membrane | phosphatidyl-L-serine (1-18:1, 2-16:1) (s_3112) ⇌ phosphatidyl-L-serine (1-18:1, 2-16:1) (s_3153) | cytoplasm | - | NEO1 or DNF3 | -
phosphatidyl-L-serine (1-16:0, 2-18:1) transport, ER membrane-Golgi membrane | phosphatidyl-L-serine (1-16:0, 2-18:1) (s_3113) ⇌ phosphatidyl-L-serine (1-16:0, 2-18:1) (s_3155) | cytoplasm | - | NEO1 or DNF3 | -
phosphatidyl-L-serine (1-16:1, 2-18:1) transport, ER membrane-Golgi membrane | phosphatidyl-L-serine (1-16:1, 2-18:1) (s_3114) ⇌ phosphatidyl-L-serine (1-16:1, 2-18:1) (s_3157) | cytoplasm | - | NEO1 or DNF3 | -
phosphatidyl-L-serine (1-18:0, 2-18:1) transport, ER membrane-Golgi membrane | phosphatidyl-L-serine (1-18:0, 2-18:1) (s_3115) ⇌ phosphatidyl-L-serine (1-18:0, 2-18:1) (s_3159) | cytoplasm | - | NEO1 or DNF3 | -
phosphatidyl-L-serine (1-18:1, 2-18:1) transport, ER membrane-Golgi membrane | phosphatidyl-L-serine (1-18:1, 2-18:1) (s_3116) ⇌ phosphatidyl-L-serine (1-18:1, 2-18:1) (s_3161) | cytoplasm | - | NEO1 or DNF3 | -
phosphatidylethanolamine (1-16:0, 2-16:1) transport, Golgi membrane-ER membrane | phosphatidylethanolamine (1-16:0, 2-16:1) (s_3148) ⇌ phosphatidylethanolamine (1-16:0, 2-16:1) (s_3181) | cytoplasm | - | DRS2 | -
phosphatidylethanolamine (1-16:1, 2-16:1) transport, Golgi membrane-ER membrane | phosphatidylethanolamine (1-16:1, 2-16:1) (s_3150) ⇌ phosphatidylethanolamine (1-16:1, 2-16:1) (s_3185) | cytoplasm | - | DRS2 | -
phosphatidylethanolamine (1-18:0, 2-16:1) transport, Golgi membrane-ER membrane | phosphatidylethanolamine (1-18:0, 2-16:1) (s_3152) ⇌ phosphatidylethanolamine (1-18:0, 2-16:1) (s_3187) | cytoplasm | - | DRS2 | -
phosphatidylethanolamine (1-18:1, 2-16:1) transport, Golgi membrane-ER membrane | phosphatidylethanolamine (1-18:1, 2-16:1) (s_3154) ⇌ phosphatidylethanolamine (1-18:1, 2-16:1) (s_3189) | cytoplasm | - | DRS2 | -
phosphatidylethanolamine (1-16:0, 2-18:1) transport, Golgi membrane-ER membrane | phosphatidylethanolamine (1-16:0, 2-18:1) (s_3156) ⇌ phosphatidylethanolamine (1-16:0, 2-18:1) (s_3191) | cytoplasm | - | DRS2 | -
phosphatidylethanolamine (1-16:1, 2-18:1) transport, Golgi membrane-ER membrane | phosphatidylethanolamine (1-16:1, 2-18:1) (s_3158) ⇌ phosphatidylethanolamine (1-16:1, 2-18:1) (s_3193) | cytoplasm | - | DRS2 | -
phosphatidylethanolamine (1-18:0, 2-18:1) transport, Golgi membrane-ER membrane | phosphatidylethanolamine (1-18:0, 2-18:1) (s_3160) ⇌ phosphatidylethanolamine (1-18:0, 2-18:1) (s_3195) | cytoplasm | - | DRS2 | -
phosphatidylethanolamine (1-18:1, 2-18:1) transport, Golgi membrane-ER membrane | phosphatidylethanolamine (1-18:1, 2-18:1) (s_3162) ⇌ phosphatidylethanolamine (1-18:1, 2-18:1) (s_3197) | cytoplasm | - | DRS2 | -

Genes: NEO1, DNF3, DRS2

Subsystem: Transport [erm, gm]